A KEGG organism pathway
Organism: Sphingopyxis sp. QXT-31 (Prokaryotes > Bacteria > Alphaproteobacteria > Sphingopyxis)
Genes are placed on KEGG's reference pathway by orthology. The organism may not use every step.

Reactions:
  2-Hydroxymuconate <=> gamma-Oxalocrotonate (R03966, EC 5.3.2.6). Catalysed by 4-oxalocrotonate tautomerase: BWQ93_14175.
  2-Hydroxy-2,4-pentadienoate => 4-Hydroxy-2-oxopentanoate. 2-Hydroxy-2,4-pentadienoate + H2O <=> 4-Hydroxy-2-oxopentanoate (R02601, EC 4.2.1.80). Catalysed by 2-keto-4-pentenoate hydratase: BWQ93_09230, BWQ93_09300, BWQ93_09865.
  2-Hydroxy-5-methyl-cis,cis-muconate <=> 2-Oxo-5-methyl-cis-muconate (R05389, EC 5.3.2.6). Catalysed by 4-oxalocrotonate tautomerase: BWQ93_14175.
  trans-Cinnamate => cis-3-(3-Carboxyethenyl)-3,5-cyclohexadiene-1,2-diol. trans-Cinnamate + Oxygen + NADH + H+ <=> cis-3-(3-Carboxyethenyl)-3,5-cyclohexadiene-1,2-diol + NAD+ (R06783, EC 1.14.12.19). Catalysed by 3-phenylpropionate/trans-cinnamate dioxygenase ferredoxin reductase component: BWQ93_10240.
  2-Carboxy-2,5-dihydro-5-oxofuran-2-acetate => 2-Oxo-2,3-dihydrofuran-5-acetate. 2-Carboxy-2,5-dihydro-5-oxofuran-2-acetate <=> 2-Oxo-2,3-dihydrofuran-5-acetate + CO2 (R03470, EC 4.1.1.44). Catalysed by 4-carboxymuconolactone decarboxylase: BWQ93_11485.
  epsilon-Caprolactone => 6-Hydroxyhexanoic acid. epsilon-Caprolactone + H2O <=> 6-Hydroxyhexanoic acid (R03751, EC 3.1.1.17). Catalysed by gluconolactonase: BWQ93_07075, BWQ93_12405.
  Phenylpropanoate => cis-3-(Carboxy-ethyl)-3,5-cyclo-hexadiene-1,2-diol. Phenylpropanoate + Oxygen + NADH + H+ <=> cis-3-(Carboxy-ethyl)-3,5-cyclo-hexadiene-1,2-diol + NAD+ (R06782, EC 1.14.12.19). Catalysed by 3-phenylpropionate/trans-cinnamate dioxygenase ferredoxin reductase component: BWQ93_10240.
  1-Hydroxymethylnaphthalene => 1-Naphthaldehyde. 1-Hydroxymethylnaphthalene + NAD+ <=> 1-Naphthaldehyde + NADH + H+ (R06917, EC 1.1.1.1). Catalysed by S-(hydroxymethyl)glutathione dehydrogenase / alcohol dehydrogenase: BWQ93_12165, BWQ93_14695.
  (2-Naphthyl)methanol => 2-Naphthaldehyde. (2-Naphthyl)methanol + NAD+ <=> 2-Naphthaldehyde + NADH + H+ (R06927, EC 1.1.1.1). Catalysed by S-(hydroxymethyl)glutathione dehydrogenase / alcohol dehydrogenase: BWQ93_12165, BWQ93_14695.

The pathway described above: Degradation of aromatic compounds - Sphingopyxis sp. QXT-31
KEGG pathway sphq01220
Class: Pathway map
